One subsystem of filtered-Reactions.tbl (DriesClose/Validation-PaRMMoSaHN), a genome-scale metabolic model of an organism or community that the file does not name: 4 reactions and 3 genes.

- H2O + NAD + D-Erythrose4-phosphate <=> 2 H+ + NADH + 4-Phosphoerythronate in the cytosol. D-erythrose 4-phosphate:NAD+ oxidoreductase (EC 1.2.1.72), encoded by HFBJIN_03250.
- 2-Oxoglutarate + phosphoserine <=> L-Glutamate + 3-Phosphonooxypyruvate in the cytosol. 3-Phosphoserine:2-oxoglutarate aminotransferase (EC 2.6.1.52), encoded by HFBJIN_00425.
- 2-Oxoglutarate + 4-(Phosphonooxy)-threonine <=> L-Glutamate + 2-Oxo-3-hydroxy-4-phosphobutanoate in the cytosol. O-Phospho-4-hydroxy-L-threonine:2-oxoglutarate aminotransferase (EC 2.6.1.52), encoded by HFBJIN_00425.
- H+ + Pyruvate + Glyceraldehyde3-phosphate => CO2 + 1-deoxy-D-xylulose5-phosphate in the cytosol. 1-Deoxy-D-xylulose-5-phosphate pyruvate-lyase (carboxylating) (EC 2.2.1.7, 4.1.3.37), encoded by HFBJIN_08795.

Subsystem: pyridoxal 5'-phosphate biosynthesis I